Reactions with no subsystem in Saccharomyces cerevisiae S288C (part 59 of 154)
Subsystem of pcYeast (hongzhonglu/Unified_Yeast_GEMs_Database), a genome-scale metabolic model of Saccharomyces cerevisiae S288C. It holds 16594 reactions and 677 genes.

9370. biosynthesis of YDR399W Peptide (YDR399W_translation)
   980 H2O + 536 ATP + 444 GTP + 6 Ala-tRNA(GCA) + 2 Ala-tRNA(GCC) + 8 Ala-tRNA(GCU) + 4 Arg-tRNA(AGA) + 3 Arg-tRNA(CGU) + 7 Asn-tRNA(AAC) + 3 Asn-tRNA(AAU) + 7 Asp-tRNA(GAC) + 9 Asp-tRNA(GAU) + 7 Gln-tRNA(CAA) + 3 Gln-tRNA(CAG) + 12 Glu-tRNA(GAA) + 6 Glu-tRNA(GAG) + 4 Gly-tRNA(GGC) + Gly-tRNA(GGG) + 6 Gly-tRNA(GGU) + 2 His-tRNA(CAC) + 3 His-tRNA(CAU) + 7 Ile-tRNA(AUC) + 12 Ile-tRNA(AUU) + 5 Leu-tRNA(CUA) + 2 Leu-tRNA(CUU) + 2 Leu-tRNA(UUA) + 7 Leu-tRNA(UUG) + 6 Lys-tRNA(AAA) + 14 Lys-tRNA(AAG) + Met1-tRNA(AUG1) + 3 Met2-tRNA(AUG) + 5 Phe-tRNA(UUC) + 4 Phe-tRNA(UUU) + 5 Pro-tRNA(CCA) + Pro-tRNA(CCC) + 3 Pro-tRNA(CCU) + Ser-tRNA(AGC) + Ser-tRNA(UCA) + Ser-tRNA(UCC) + 2 Ser-tRNA(UCG) + 3 Ser-tRNA(UCU) + 3 Thr-tRNA(ACA) + 3 Thr-tRNA(ACC) + 4 Thr-tRNA(ACU) + 3 Trp-tRNA(UGG) + 5 Tyr-tRNA(UAC) + 3 Tyr-tRNA(UAU) + 3 Val-tRNA(GUA) + 2 Val-tRNA(GUC) + Val-tRNA(GUG) + 9 Val-tRNA(GUU) + Arg-tRNA(AGG) + 2 Cys-tRNA(UGU) + Pro-tRNA(CCG) + 2 Ser-tRNA(AGU) + Thr-tRNA(ACG) => 980 H+ + 980 phosphate + 536 ADP + 444 GDP + 6 tRNA(AAA) + 7 tRNA(AAC) + 14 tRNA(AAG) + 3 tRNA(AAU) + 3 tRNA(ACA) + 3 tRNA(ACC) + 4 tRNA(ACU) + 4 tRNA(AGA) + tRNA(AGC) + 7 tRNA(AUC) + 3 tRNA(AUG) + tRNA(AUG1) + 12 tRNA(AUU) + 7 tRNA(CAA) + 2 tRNA(CAC) + 3 tRNA(CAG) + 3 tRNA(CAU) + 5 tRNA(CCA) + tRNA(CCC) + 3 tRNA(CCU) + 3 tRNA(CGU) + 5 tRNA(CUA) + 2 tRNA(CUU) + 12 tRNA(GAA) + 7 tRNA(GAC) + 6 tRNA(GAG) + 9 tRNA(GAU) + 6 tRNA(GCA) + 2 tRNA(GCC) + 8 tRNA(GCU) + 4 tRNA(GGC) + tRNA(GGG) + 6 tRNA(GGU) + 3 tRNA(GUA) + 2 tRNA(GUC) + tRNA(GUG) + 9 tRNA(GUU) + 5 tRNA(UAC) + 3 tRNA(UAU) + tRNA(UCA) + tRNA(UCC) + 2 tRNA(UCG) + 3 tRNA(UCU) + 3 tRNA(UGG) + 2 tRNA(UUA) + 5 tRNA(UUC) + 7 tRNA(UUG) + 4 tRNA(UUU) + tRNA(ACG) + tRNA(AGG) + 2 tRNA(AGU) + tRNA(CCG) + 2 tRNA(UGU) + YDR399W_peptide  (cytoplasm)
   Genes: Ribosome

9371. YDR399W folding (YDR399W_folding_cytoplasm)
   YDR399W_peptide => YDR399W_folding  (cytoplasm)

9372. YDR399W Misfolding (YDR399W_misfolding_cytoplasm)
   YDR399W_folding => YDR399W_misfolding  (cytoplasm)

9373. YDR399W refolding (YDR399W_refolding_cytoplasm)
   YDR399W_misfolding => YDR399W_folding  (cytoplasm)

9374. YDR399W complex formation from its foldings (YDR399W_complex_formation_cytoplasm)
   2 YDR399W_folding => YDR399W_complex  (cytoplasm)

9375. YDR399W complex degradation_cytoplasm (YDR399W_complex_degradation_cytoplasm)
   YDR399W_complex => 2 YDR399W_subunit  (cytoplasm)

9376. degradation of YDR399W Peptide (YDR399W_subunit_degradation)
   287 H2O + 287 ATP + YDR399W_subunit => 287 H+ + 287 phosphate + 18 L-glutamate + 4 L-methionine + 16 L-alanine + 10 L-glutamine + 287 ADP + 16 L-aspartate + 11 L-glycine + 8 L-arginine + 10 L-asparagine + 10 L-serine + 2 L-cysteine + 5 L-histidine + 19 L-isoleucine + 10 L-proline + 11 L-threonine + 3 L-tryptophan + 8 L-tyrosine + 16 L-leucine + 20 L-lysine + 9 L-phenylalanine + 15 L-valine  (cytoplasm)
   Genes: Proteasome

9377. YDR399W Misfolding degradation (YDR399W_degradation_misfolding_cytoplasm)
   YDR399W_misfolding => YDR399W_subunit  (cytoplasm)

9378. biosynthesis of YDR400W Peptide (YDR400W_translation)
   1387 H2O + 705 ATP + 682 GTP + 9 Ala-tRNA(GCA) + 5 Ala-tRNA(GCC) + 5 Ala-tRNA(GCG) + 7 Ala-tRNA(GCU) + 4 Arg-tRNA(AGA) + 2 Arg-tRNA(CGU) + 11 Asn-tRNA(AAC) + 10 Asn-tRNA(AAU) + 8 Asp-tRNA(GAC) + 16 Asp-tRNA(GAU) + 3 Gln-tRNA(CAA) + 3 Gln-tRNA(CAG) + 12 Glu-tRNA(GAA) + 6 Glu-tRNA(GAG) + 5 Gly-tRNA(GGC) + 3 Gly-tRNA(GGG) + 9 Gly-tRNA(GGU) + His-tRNA(CAC) + 7 His-tRNA(CAU) + 12 Ile-tRNA(AUA) + 3 Ile-tRNA(AUC) + 15 Ile-tRNA(AUU) + 7 Leu-tRNA(CUA) + 2 Leu-tRNA(CUC) + 6 Leu-tRNA(CUU) + 7 Leu-tRNA(UUA) + 7 Leu-tRNA(UUG) + 13 Lys-tRNA(AAA) + 8 Lys-tRNA(AAG) + Met1-tRNA(AUG1) + 7 Met2-tRNA(AUG) + 5 Phe-tRNA(UUC) + 13 Phe-tRNA(UUU) + 9 Pro-tRNA(CCA) + 2 Pro-tRNA(CCC) + 8 Pro-tRNA(CCU) + 3 Ser-tRNA(AGC) + 3 Ser-tRNA(UCA) + 2 Ser-tRNA(UCC) + 2 Ser-tRNA(UCG) + 6 Ser-tRNA(UCU) + 4 Thr-tRNA(ACA) + 2 Thr-tRNA(ACC) + 8 Thr-tRNA(ACU) + 5 Trp-tRNA(UGG) + 8 Tyr-tRNA(UAC) + 6 Tyr-tRNA(UAU) + 3 Val-tRNA(GUA) + Val-tRNA(GUC) + Val-tRNA(GUG) + 9 Val-tRNA(GUU) + 2 Arg-tRNA(AGG) + Arg-tRNA(CGC) + Cys-tRNA(UGC) + 6 Cys-tRNA(UGU) + 7 Gly-tRNA(GGA) + 3 Pro-tRNA(CCG) + 2 Ser-tRNA(AGU) + 3 Thr-tRNA(ACG) + Arg-tRNA(CGA) => 1387 H+ + 1387 phosphate + 705 ADP + 682 GDP + 13 tRNA(AAA) + 11 tRNA(AAC) + 8 tRNA(AAG) + 10 tRNA(AAU) + 4 tRNA(ACA) + 2 tRNA(ACC) + 8 tRNA(ACU) + 4 tRNA(AGA) + 3 tRNA(AGC) + 12 tRNA(AUA) + 3 tRNA(AUC) + 7 tRNA(AUG) + tRNA(AUG1) + 15 tRNA(AUU) + 3 tRNA(CAA) + tRNA(CAC) + 3 tRNA(CAG) + 7 tRNA(CAU) + 9 tRNA(CCA) + 2 tRNA(CCC) + 8 tRNA(CCU) + 2 tRNA(CGU) + 7 tRNA(CUA) + 2 tRNA(CUC) + 6 tRNA(CUU) + 12 tRNA(GAA) + 8 tRNA(GAC) + 6 tRNA(GAG) + 16 tRNA(GAU) + 9 tRNA(GCA) + 5 tRNA(GCC) + 5 tRNA(GCG) + 7 tRNA(GCU) + 5 tRNA(GGC) + 3 tRNA(GGG) + 9 tRNA(GGU) + 3 tRNA(GUA) + tRNA(GUC) + tRNA(GUG) + 9 tRNA(GUU) + 8 tRNA(UAC) + 6 tRNA(UAU) + 3 tRNA(UCA) + 2 tRNA(UCC) + 2 tRNA(UCG) + 6 tRNA(UCU) + 5 tRNA(UGG) + 7 tRNA(UUA) + 5 tRNA(UUC) + 7 tRNA(UUG) + 13 tRNA(UUU) + 3 tRNA(ACG) + 2 tRNA(AGG) + 2 tRNA(AGU) + 3 tRNA(CCG) + tRNA(CGC) + 7 tRNA(GGA) + tRNA(UGC) + 6 tRNA(UGU) + tRNA(CGA) + YDR400W_peptide  (cytoplasm)
   Genes: Ribosome

9379. YDR400W folding (YDR400W_folding_cytoplasm)
   YDR400W_peptide => YDR400W_folding  (cytoplasm)

9380. YDR400W Misfolding (YDR400W_misfolding_cytoplasm)
   YDR400W_folding => YDR400W_misfolding  (cytoplasm)

9381. YDR400W refolding (YDR400W_refolding_cytoplasm)
   YDR400W_misfolding => YDR400W_folding  (cytoplasm)

9382. YDR400W_YLR017W_YLR209C complex formation from its foldings (YDR400W_YLR017W_YLR209C_complex_formation_cytoplasm)
   YLR017W_folding + YDR400W_folding + YLR209C_folding => YDR400W YLR017W YLR209C complex  (cytoplasm)

9383. YDR400W_YLR017W_YLR209C complex degradation_cytoplasm (YDR400W_YLR017W_YLR209C_complex_degradation_cytoplasm)
   YDR400W YLR017W YLR209C complex => YDR400W_subunit + YLR017W_subunit + YLR209C_subunit  (cytoplasm)

9384. degradation of YDR400W Peptide (YDR400W_subunit_degradation)
   442 H2O + 442 ATP + YDR400W_subunit => 442 H+ + 442 phosphate + 18 L-glutamate + 8 L-methionine + 26 L-alanine + 6 L-glutamine + 442 ADP + 24 L-aspartate + 24 L-glycine + 10 L-arginine + 21 L-asparagine + 18 L-serine + 7 L-cysteine + 8 L-histidine + 30 L-isoleucine + 22 L-proline + 17 L-threonine + 5 L-tryptophan + 14 L-tyrosine + 29 L-leucine + 21 L-lysine + 18 L-phenylalanine + 14 L-valine  (cytoplasm)
   Genes: Proteasome

9385. degradation of YLR017W Peptide (YLR017W_subunit_degradation)
   438 H2O + 438 ATP + YLR017W_subunit => 438 H+ + 438 phosphate + 23 L-glutamate + 14 L-methionine + 19 L-alanine + 9 L-glutamine + 438 ADP + 11 L-aspartate + 22 L-glycine + 15 L-arginine + 19 L-asparagine + 25 L-serine + 6 L-cysteine + 11 L-histidine + 24 L-isoleucine + 22 L-proline + 21 L-threonine + 3 L-tryptophan + 11 L-tyrosine + 24 L-leucine + 20 L-lysine + 17 L-phenylalanine + 21 L-valine  (cytoplasm)
   Genes: Proteasome

9386. degradation of YLR209C Peptide (YLR209C_subunit_degradation)
   404 H2O + 404 ATP + YLR209C_subunit => 404 H+ + 404 phosphate + 17 L-glutamate + 10 L-methionine + 23 L-alanine + 7 L-glutamine + 404 ADP + 13 L-aspartate + 28 L-glycine + 14 L-arginine + 17 L-asparagine + 19 L-serine + 5 L-cysteine + 10 L-histidine + 19 L-isoleucine + 21 L-proline + 20 L-threonine + 2 L-tryptophan + 7 L-tyrosine + 33 L-leucine + 15 L-lysine + 10 L-phenylalanine + 21 L-valine  (cytoplasm)
   Genes: Proteasome

9387. YDR400W complex formation from its foldings (YDR400W_complex_formation_cytoplasm)
   YDR400W_folding => YDR400W_complex  (cytoplasm)

9388. YDR400W complex degradation_cytoplasm (YDR400W_complex_degradation_cytoplasm)
   YDR400W_complex => YDR400W_subunit  (cytoplasm)

9389. YDR400W Misfolding degradation (YDR400W_degradation_misfolding_cytoplasm)
   YDR400W_misfolding => YDR400W_subunit  (cytoplasm)

9390. biosynthesis of YDR408C Peptide (YDR408C_translation)
   940 H2O + 510 ATP + 430 GTP + 7 Ala-tRNA(GCA) + 6 Ala-tRNA(GCC) + 5 Ala-tRNA(GCG) + 3 Ala-tRNA(GCU) + 2 Arg-tRNA(AGA) + 3 Asn-tRNA(AAC) + 3 Asn-tRNA(AAU) + 6 Asp-tRNA(GAC) + 4 Asp-tRNA(GAU) + 6 Gln-tRNA(CAA) + 6 Gln-tRNA(CAG) + 6 Glu-tRNA(GAA) + 11 Glu-tRNA(GAG) + 5 Gly-tRNA(GGC) + Gly-tRNA(GGG) + 5 Gly-tRNA(GGU) + 5 His-tRNA(CAC) + 2 His-tRNA(CAU) + 3 Ile-tRNA(AUA) + 8 Ile-tRNA(AUC) + 6 Ile-tRNA(AUU) + 5 Leu-tRNA(CUA) + 2 Leu-tRNA(CUC) + 3 Leu-tRNA(CUG) + 2 Leu-tRNA(CUU) + 6 Leu-tRNA(UUA) + 5 Leu-tRNA(UUG) + 5 Lys-tRNA(AAA) + 12 Lys-tRNA(AAG) + Met1-tRNA(AUG1) + 2 Met2-tRNA(AUG) + 2 Phe-tRNA(UUC) + Phe-tRNA(UUU) + 4 Pro-tRNA(CCA) + Pro-tRNA(CCC) + 3 Pro-tRNA(CCU) + 2 Ser-tRNA(AGC) + Ser-tRNA(UCA) + 3 Ser-tRNA(UCC) + 2 Ser-tRNA(UCG) + 4 Ser-tRNA(UCU) + 5 Thr-tRNA(ACA) + Thr-tRNA(ACC) + 2 Thr-tRNA(ACU) + 2 Trp-tRNA(UGG) + 3 Tyr-tRNA(UAC) + 3 Tyr-tRNA(UAU) + 4 Val-tRNA(GUA) + 5 Val-tRNA(GUC) + 4 Val-tRNA(GUG) + 3 Val-tRNA(GUU) + 3 Arg-tRNA(AGG) + Arg-tRNA(CGC) + 2 Cys-tRNA(UGC) + 3 Cys-tRNA(UGU) + 2 Gly-tRNA(GGA) + Pro-tRNA(CCG) + Thr-tRNA(ACG) => 940 H+ + 940 phosphate + 510 ADP + 430 GDP + 5 tRNA(AAA) + 3 tRNA(AAC) + 12 tRNA(AAG) + 3 tRNA(AAU) + 5 tRNA(ACA) + tRNA(ACC) + 2 tRNA(ACU) + 2 tRNA(AGA) + 2 tRNA(AGC) + 3 tRNA(AUA) + 8 tRNA(AUC) + 2 tRNA(AUG) + tRNA(AUG1) + 6 tRNA(AUU) + 6 tRNA(CAA) + 5 tRNA(CAC) + 6 tRNA(CAG) + 2 tRNA(CAU) + 4 tRNA(CCA) + tRNA(CCC) + 3 tRNA(CCU) + 5 tRNA(CUA) + 2 tRNA(CUC) + 3 tRNA(CUG) + 2 tRNA(CUU) + 6 tRNA(GAA) + 6 tRNA(GAC) + 11 tRNA(GAG) + 4 tRNA(GAU) + 7 tRNA(GCA) + 6 tRNA(GCC) + 5 tRNA(GCG) + 3 tRNA(GCU) + 5 tRNA(GGC) + tRNA(GGG) + 5 tRNA(GGU) + 4 tRNA(GUA) + 5 tRNA(GUC) + 4 tRNA(GUG) + 3 tRNA(GUU) + 3 tRNA(UAC) + 3 tRNA(UAU) + tRNA(UCA) + 3 tRNA(UCC) + 2 tRNA(UCG) + 4 tRNA(UCU) + 2 tRNA(UGG) + 6 tRNA(UUA) + 2 tRNA(UUC) + 5 tRNA(UUG) + tRNA(UUU) + tRNA(ACG) + 3 tRNA(AGG) + tRNA(CCG) + tRNA(CGC) + 2 tRNA(GGA) + 2 tRNA(UGC) + 3 tRNA(UGU) + YDR408C_peptide  (cytoplasm)
   Genes: Ribosome

9391. YDR408C folding (YDR408C_folding_cytoplasm)
   YDR408C_peptide => YDR408C_folding  (cytoplasm)

9392. YDR408C Misfolding (YDR408C_misfolding_cytoplasm)
   YDR408C_folding => YDR408C_misfolding  (cytoplasm)

9393. YDR408C refolding (YDR408C_refolding_cytoplasm)
   YDR408C_misfolding => YDR408C_folding  (cytoplasm)

9394. YDR408C complex formation from its foldings (YDR408C_complex_formation_cytoplasm)
   YDR408C_folding => YDR408C_complex  (cytoplasm)

9395. YDR408C complex degradation_cytoplasm (YDR408C_complex_degradation_cytoplasm)
   YDR408C_complex => YDR408C_subunit  (cytoplasm)

9396. degradation of YDR408C Peptide (YDR408C_subunit_degradation)
   278 H2O + 278 ATP + YDR408C_subunit => 278 H+ + 278 phosphate + 17 L-glutamate + 3 L-methionine + 21 L-alanine + 12 L-glutamine + 278 ADP + 10 L-aspartate + 13 L-glycine + 6 L-arginine + 6 L-asparagine + 12 L-serine + 5 L-cysteine + 7 L-histidine + 17 L-isoleucine + 9 L-proline + 9 L-threonine + 2 L-tryptophan + 6 L-tyrosine + 23 L-leucine + 17 L-lysine + 3 L-phenylalanine + 16 L-valine  (cytoplasm)
   Genes: Proteasome

9397. YDR408C Misfolding degradation (YDR408C_degradation_misfolding_cytoplasm)
   YDR408C_misfolding => YDR408C_subunit  (cytoplasm)

9398. biosynthesis of YDR428C Peptide (YDR428C_translation)
   1082 H2O + 558 ATP + 524 GTP + 2 Ala-tRNA(GCA) + 4 Ala-tRNA(GCC) + 2 Ala-tRNA(GCG) + 4 Ala-tRNA(GCU) + 7 Arg-tRNA(AGA) + 5 Asn-tRNA(AAC) + 12 Asn-tRNA(AAU) + 3 Asp-tRNA(GAC) + 13 Asp-tRNA(GAU) + 9 Gln-tRNA(CAA) + 4 Gln-tRNA(CAG) + 8 Glu-tRNA(GAA) + 8 Glu-tRNA(GAG) + 5 Gly-tRNA(GGU) + His-tRNA(CAC) + 4 His-tRNA(CAU) + 6 Ile-tRNA(AUA) + 4 Ile-tRNA(AUC) + 9 Ile-tRNA(AUU) + 3 Leu-tRNA(CUA) + Leu-tRNA(CUC) + Leu-tRNA(CUG) + 5 Leu-tRNA(CUU) + 11 Leu-tRNA(UUA) + 10 Leu-tRNA(UUG) + 6 Lys-tRNA(AAA) + 8 Lys-tRNA(AAG) + Met1-tRNA(AUG1) + 7 Met2-tRNA(AUG) + 5 Phe-tRNA(UUC) + 5 Phe-tRNA(UUU) + 4 Pro-tRNA(CCA) + 2 Pro-tRNA(CCC) + 4 Pro-tRNA(CCU) + Ser-tRNA(AGC) + 7 Ser-tRNA(UCA) + Ser-tRNA(UCC) + 2 Ser-tRNA(UCG) + 4 Ser-tRNA(UCU) + 6 Thr-tRNA(ACA) + 3 Thr-tRNA(ACC) + 3 Thr-tRNA(ACU) + 2 Trp-tRNA(UGG) + 7 Tyr-tRNA(UAC) + 7 Tyr-tRNA(UAU) + 4 Val-tRNA(GUA) + Val-tRNA(GUC) + 5 Val-tRNA(GUG) + 5 Val-tRNA(GUU) + 2 Arg-tRNA(AGG) + Arg-tRNA(CGC) + 5 Cys-tRNA(UGU) + 5 Gly-tRNA(GGA) + 3 Ser-tRNA(AGU) + 4 Thr-tRNA(ACG) => 1082 H+ + 1082 phosphate + 558 ADP + 524 GDP + 6 tRNA(AAA) + 5 tRNA(AAC) + 8 tRNA(AAG) + 12 tRNA(AAU) + 6 tRNA(ACA) + 3 tRNA(ACC) + 3 tRNA(ACU) + 7 tRNA(AGA) + tRNA(AGC) + 6 tRNA(AUA) + 4 tRNA(AUC) + 7 tRNA(AUG) + tRNA(AUG1) + 9 tRNA(AUU) + 9 tRNA(CAA) + tRNA(CAC) + 4 tRNA(CAG) + 4 tRNA(CAU) + 4 tRNA(CCA) + 2 tRNA(CCC) + 4 tRNA(CCU) + 3 tRNA(CUA) + tRNA(CUC) + tRNA(CUG) + 5 tRNA(CUU) + 8 tRNA(GAA) + 3 tRNA(GAC) + 8 tRNA(GAG) + 13 tRNA(GAU) + 2 tRNA(GCA) + 4 tRNA(GCC) + 2 tRNA(GCG) + 4 tRNA(GCU) + 5 tRNA(GGU) + 4 tRNA(GUA) + tRNA(GUC) + 5 tRNA(GUG) + 5 tRNA(GUU) + 7 tRNA(UAC) + 7 tRNA(UAU) + 7 tRNA(UCA) + tRNA(UCC) + 2 tRNA(UCG) + 4 tRNA(UCU) + 2 tRNA(UGG) + 11 tRNA(UUA) + 5 tRNA(UUC) + 10 tRNA(UUG) + 5 tRNA(UUU) + 4 tRNA(ACG) + 2 tRNA(AGG) + 3 tRNA(AGU) + tRNA(CGC) + 5 tRNA(GGA) + 5 tRNA(UGU) + YDR428C_peptide  (cytoplasm)
   Genes: Ribosome

9399. YDR428C folding (YDR428C_folding_cytoplasm)
   YDR428C_peptide => YDR428C_folding  (cytoplasm)

9400. YDR428C Misfolding (YDR428C_misfolding_cytoplasm)
   YDR428C_folding => YDR428C_misfolding  (cytoplasm)

9401. YDR428C refolding (YDR428C_refolding_cytoplasm)
   YDR428C_misfolding => YDR428C_folding  (cytoplasm)

9402. YDR428C complex formation from its foldings (YDR428C_complex_formation_cytoplasm)
   2 YDR428C_folding => YDR428C_complex  (cytoplasm)

9403. YDR428C complex degradation_cytoplasm (YDR428C_complex_degradation_cytoplasm)
   YDR428C_complex => 2 YDR428C_subunit  (cytoplasm)

9404. degradation of YDR428C Peptide (YDR428C_subunit_degradation)
   339 H2O + 339 ATP + YDR428C_subunit => 339 H+ + 339 phosphate + 16 L-glutamate + 8 L-methionine + 12 L-alanine + 13 L-glutamine + 339 ADP + 16 L-aspartate + 10 L-glycine + 10 L-arginine + 17 L-asparagine + 18 L-serine + 5 L-cysteine + 5 L-histidine + 19 L-isoleucine + 10 L-proline + 16 L-threonine + 2 L-tryptophan + 14 L-tyrosine + 31 L-leucine + 14 L-lysine + 10 L-phenylalanine + 15 L-valine  (cytoplasm)
   Genes: Proteasome

9405. YDR428C Misfolding degradation (YDR428C_degradation_misfolding_cytoplasm)
   YDR428C_misfolding => YDR428C_subunit  (cytoplasm)

9406. biosynthesis of YDR453C Peptide (YDR453C_translation)
   786 H2O + 392 ATP + 394 GTP + 2 Ala-tRNA(GCA) + 9 Ala-tRNA(GCC) + Ala-tRNA(GCG) + 5 Ala-tRNA(GCU) + 6 Arg-tRNA(AGA) + 3 Asn-tRNA(AAC) + 7 Asn-tRNA(AAU) + 7 Asp-tRNA(GAC) + 5 Asp-tRNA(GAU) + 3 Gln-tRNA(CAA) + 2 Gln-tRNA(CAG) + 9 Glu-tRNA(GAA) + 3 Glu-tRNA(GAG) + 3 Gly-tRNA(GGC) + 8 Gly-tRNA(GGU) + 2 His-tRNA(CAU) + 2 Ile-tRNA(AUA) + 6 Ile-tRNA(AUC) + 4 Ile-tRNA(AUU) + Leu-tRNA(CUA) + 2 Leu-tRNA(CUG) + 2 Leu-tRNA(CUU) + 7 Leu-tRNA(UUA) + 6 Leu-tRNA(UUG) + 11 Lys-tRNA(AAA) + 7 Lys-tRNA(AAG) + Met1-tRNA(AUG1) + 5 Phe-tRNA(UUC) + 6 Phe-tRNA(UUU) + 7 Pro-tRNA(CCA) + Pro-tRNA(CCC) + 2 Pro-tRNA(CCU) + 2 Ser-tRNA(UCA) + 6 Ser-tRNA(UCC) + 2 Ser-tRNA(UCU) + Thr-tRNA(ACA) + 5 Thr-tRNA(ACC) + 3 Thr-tRNA(ACU) + 3 Trp-tRNA(UGG) + Tyr-tRNA(UAC) + 4 Tyr-tRNA(UAU) + 2 Val-tRNA(GUA) + 5 Val-tRNA(GUC) + 11 Val-tRNA(GUU) + Cys-tRNA(UGC) + Cys-tRNA(UGU) + 3 Gly-tRNA(GGA) + Pro-tRNA(CCG) => 786 H+ + 786 phosphate + 392 ADP + 394 GDP + 11 tRNA(AAA) + 3 tRNA(AAC) + 7 tRNA(AAG) + 7 tRNA(AAU) + tRNA(ACA) + 5 tRNA(ACC) + 3 tRNA(ACU) + 6 tRNA(AGA) + 2 tRNA(AUA) + 6 tRNA(AUC) + tRNA(AUG1) + 4 tRNA(AUU) + 3 tRNA(CAA) + 2 tRNA(CAG) + 2 tRNA(CAU) + 7 tRNA(CCA) + tRNA(CCC) + 2 tRNA(CCU) + tRNA(CUA) + 2 tRNA(CUG) + 2 tRNA(CUU) + 9 tRNA(GAA) + 7 tRNA(GAC) + 3 tRNA(GAG) + 5 tRNA(GAU) + 2 tRNA(GCA) + 9 tRNA(GCC) + tRNA(GCG) + 5 tRNA(GCU) + 3 tRNA(GGC) + 8 tRNA(GGU) + 2 tRNA(GUA) + 5 tRNA(GUC) + 11 tRNA(GUU) + tRNA(UAC) + 4 tRNA(UAU) + 2 tRNA(UCA) + 6 tRNA(UCC) + 2 tRNA(UCU) + 3 tRNA(UGG) + 7 tRNA(UUA) + 5 tRNA(UUC) + 6 tRNA(UUG) + 6 tRNA(UUU) + tRNA(CCG) + 3 tRNA(GGA) + tRNA(UGC) + tRNA(UGU) + YDR453C_peptide  (cytoplasm)
   Genes: Ribosome

9407. YDR453C folding (YDR453C_folding_cytoplasm)
   YDR453C_peptide => YDR453C_folding  (cytoplasm)

9408. YDR453C Misfolding (YDR453C_misfolding_cytoplasm)
   YDR453C_folding => YDR453C_misfolding  (cytoplasm)

9409. YDR453C refolding (YDR453C_refolding_cytoplasm)
   YDR453C_misfolding => YDR453C_folding  (cytoplasm)

9410. YDR453C_YGR209C complex formation from its foldings (YDR453C_YGR209C_complex_formation_cytoplasm)
   5 YDR453C_folding + 5 YGR209C_folding => YDR453C YGR209C complex  (cytoplasm)

9411. YDR453C_YGR209C complex degradation_cytoplasm (YDR453C_YGR209C_complex_degradation_cytoplasm)
   YDR453C YGR209C complex => 5 YDR453C_subunit + 5 YGR209C_subunit  (cytoplasm)

9412. degradation of YDR453C Peptide (YDR453C_subunit_degradation)
   254 H2O + 254 ATP + YDR453C_subunit => 254 H+ + 254 phosphate + 12 L-glutamate + L-methionine + 17 L-alanine + 5 L-glutamine + 254 ADP + 12 L-aspartate + 14 L-glycine + 6 L-arginine + 10 L-asparagine + 10 L-serine + 2 L-cysteine + 2 L-histidine + 12 L-isoleucine + 11 L-proline + 9 L-threonine + 3 L-tryptophan + 5 L-tyrosine + 18 L-leucine + 18 L-lysine + 11 L-phenylalanine + 18 L-valine  (cytoplasm)
   Genes: Proteasome

9413. YDR453C_YLR043C complex formation from its foldings (YDR453C_YLR043C_complex_formation_cytoplasm)
   YDR453C_folding + YLR043C_folding => YDR453C YLR043C complex  (cytoplasm)

9414. YDR453C_YLR043C complex degradation_cytoplasm (YDR453C_YLR043C_complex_degradation_cytoplasm)
   YDR453C YLR043C complex => YDR453C_subunit + YLR043C_subunit  (cytoplasm)

9415. YDR453C Misfolding degradation (YDR453C_degradation_misfolding_cytoplasm)
   YDR453C_misfolding => YDR453C_subunit  (cytoplasm)

9416. biosynthesis of YDR454C Peptide (YDR454C_translation)
   798 H2O + 422 ATP + 376 GTP + 2 Ala-tRNA(GCA) + 4 Ala-tRNA(GCC) + Ala-tRNA(GCG) + 8 Ala-tRNA(GCU) + 4 Arg-tRNA(AGA) + Arg-tRNA(CGU) + 5 Asn-tRNA(AAC) + 3 Asn-tRNA(AAU) + 3 Asp-tRNA(GAC) + 8 Asp-tRNA(GAU) + 3 Gln-tRNA(CAA) + Gln-tRNA(CAG) + 11 Glu-tRNA(GAA) + 4 Glu-tRNA(GAG) + 2 Gly-tRNA(GGC) + Gly-tRNA(GGG) + 10 Gly-tRNA(GGU) + His-tRNA(CAU) + 4 Ile-tRNA(AUC) + 7 Ile-tRNA(AUU) + Leu-tRNA(CUG) + 4 Leu-tRNA(UUA) + 7 Leu-tRNA(UUG) + 10 Lys-tRNA(AAA) + 9 Lys-tRNA(AAG) + Met1-tRNA(AUG1) + 2 Met2-tRNA(AUG) + 5 Phe-tRNA(UUC) + 6 Phe-tRNA(UUU) + 6 Pro-tRNA(CCA) + Pro-tRNA(CCU) + Ser-tRNA(AGC) + Ser-tRNA(UCA) + 6 Ser-tRNA(UCC) + Ser-tRNA(UCG) + 6 Ser-tRNA(UCU) + 3 Thr-tRNA(ACA) + 2 Thr-tRNA(ACC) + 4 Thr-tRNA(ACU) + Trp-tRNA(UGG) + 3 Tyr-tRNA(UAC) + 3 Tyr-tRNA(UAU) + 3 Val-tRNA(GUA) + 8 Val-tRNA(GUC) + 2 Val-tRNA(GUU) + 2 Arg-tRNA(AGG) + Cys-tRNA(UGU) + 4 Ser-tRNA(AGU) + Thr-tRNA(ACG) => 798 H+ + 798 phosphate + 422 ADP + 376 GDP + 10 tRNA(AAA) + 5 tRNA(AAC) + 9 tRNA(AAG) + 3 tRNA(AAU) + 3 tRNA(ACA) + 2 tRNA(ACC) + 4 tRNA(ACU) + 4 tRNA(AGA) + tRNA(AGC) + 4 tRNA(AUC) + 2 tRNA(AUG) + tRNA(AUG1) + 7 tRNA(AUU) + 3 tRNA(CAA) + tRNA(CAG) + tRNA(CAU) + 6 tRNA(CCA) + tRNA(CCU) + tRNA(CGU) + tRNA(CUG) + 11 tRNA(GAA) + 3 tRNA(GAC) + 4 tRNA(GAG) + 8 tRNA(GAU) + 2 tRNA(GCA) + 4 tRNA(GCC) + tRNA(GCG) + 8 tRNA(GCU) + 2 tRNA(GGC) + tRNA(GGG) + 10 tRNA(GGU) + 3 tRNA(GUA) + 8 tRNA(GUC) + 2 tRNA(GUU) + 3 tRNA(UAC) + 3 tRNA(UAU) + tRNA(UCA) + 6 tRNA(UCC) + tRNA(UCG) + 6 tRNA(UCU) + tRNA(UGG) + 4 tRNA(UUA) + 5 tRNA(UUC) + 7 tRNA(UUG) + 6 tRNA(UUU) + tRNA(ACG) + 2 tRNA(AGG) + 4 tRNA(AGU) + tRNA(UGU) + YDR454C_peptide  (cytoplasm)
   Genes: Ribosome

9417. YDR454C folding (YDR454C_folding_cytoplasm)
   YDR454C_peptide => YDR454C_folding  (cytoplasm)

9418. YDR454C Misfolding (YDR454C_misfolding_cytoplasm)
   YDR454C_folding => YDR454C_misfolding  (cytoplasm)

9419. YDR454C refolding (YDR454C_refolding_cytoplasm)
   YDR454C_misfolding => YDR454C_folding  (cytoplasm)

9420. YDR454C complex formation from its foldings (YDR454C_complex_formation_cytoplasm)
   YDR454C_folding => YDR454C_complex  (cytoplasm)

9421. YDR454C complex degradation_cytoplasm (YDR454C_complex_degradation_cytoplasm)
   YDR454C_complex => YDR454C_subunit  (cytoplasm)

9422. degradation of YDR454C Peptide (YDR454C_subunit_degradation)
   243 H2O + 243 ATP + YDR454C_subunit => 243 H+ + 243 phosphate + 15 L-glutamate + 3 L-methionine + 15 L-alanine + 4 L-glutamine + 243 ADP + 11 L-aspartate + 13 L-glycine + 7 L-arginine + 8 L-asparagine + 19 L-serine + L-cysteine + L-histidine + 11 L-isoleucine + 7 L-proline + 10 L-threonine + L-tryptophan + 6 L-tyrosine + 12 L-leucine + 19 L-lysine + 11 L-phenylalanine + 13 L-valine  (cytoplasm)
   Genes: Proteasome

9423. YDR454C Misfolding degradation (YDR454C_degradation_misfolding_cytoplasm)
   YDR454C_misfolding => YDR454C_subunit  (cytoplasm)

9424. biosynthesis of YDR483W Peptide (YDR483W_translation)
   1803 H2O + 917 ATP + 886 GTP + 7 Ala-tRNA(GCA) + 6 Ala-tRNA(GCC) + Ala-tRNA(GCG) + 18 Ala-tRNA(GCU) + 8 Arg-tRNA(AGA) + 4 Arg-tRNA(CGU) + 18 Asn-tRNA(AAC) + 9 Asn-tRNA(AAU) + 8 Asp-tRNA(GAC) + 18 Asp-tRNA(GAU) + 12 Gln-tRNA(CAA) + Gln-tRNA(CAG) + 30 Glu-tRNA(GAA) + 8 Glu-tRNA(GAG) + 3 Gly-tRNA(GGC) + 2 Gly-tRNA(GGG) + 11 Gly-tRNA(GGU) + His-tRNA(CAC) + 9 His-tRNA(CAU) + 2 Ile-tRNA(AUA) + 8 Ile-tRNA(AUC) + 13 Ile-tRNA(AUU) + 4 Leu-tRNA(CUA) + 4 Leu-tRNA(CUC) + 5 Leu-tRNA(CUG) + Leu-tRNA(CUU) + 5 Leu-tRNA(UUA) + 13 Leu-tRNA(UUG) + 19 Lys-tRNA(AAA) + 17 Lys-tRNA(AAG) + Met1-tRNA(AUG1) + 6 Met2-tRNA(AUG) + 10 Phe-tRNA(UUC) + 16 Phe-tRNA(UUU) + 10 Pro-tRNA(CCA) + 3 Pro-tRNA(CCC) + 5 Pro-tRNA(CCU) + 2 Ser-tRNA(AGC) + 6 Ser-tRNA(UCA) + 10 Ser-tRNA(UCC) + Ser-tRNA(UCG) + 9 Ser-tRNA(UCU) + 4 Thr-tRNA(ACA) + 7 Thr-tRNA(ACC) + 7 Thr-tRNA(ACU) + 12 Trp-tRNA(UGG) + 15 Tyr-tRNA(UAC) + 13 Tyr-tRNA(UAU) + Val-tRNA(GUA) + 5 Val-tRNA(GUC) + 4 Val-tRNA(GUG) + 9 Val-tRNA(GUU) + Arg-tRNA(AGG) + 2 Cys-tRNA(UGC) + 6 Cys-tRNA(UGU) + 2 Gly-tRNA(GGA) + 2 Pro-tRNA(CCG) + 6 Ser-tRNA(AGU) + 2 Thr-tRNA(ACG) => 1803 H+ + 1803 phosphate + 917 ADP + 886 GDP + 19 tRNA(AAA) + 18 tRNA(AAC) + 17 tRNA(AAG) + 9 tRNA(AAU) + 4 tRNA(ACA) + 7 tRNA(ACC) + 7 tRNA(ACU) + 8 tRNA(AGA) + 2 tRNA(AGC) + 2 tRNA(AUA) + 8 tRNA(AUC) + 6 tRNA(AUG) + tRNA(AUG1) + 13 tRNA(AUU) + 12 tRNA(CAA) + tRNA(CAC) + tRNA(CAG) + 9 tRNA(CAU) + 10 tRNA(CCA) + 3 tRNA(CCC) + 5 tRNA(CCU) + 4 tRNA(CGU) + 4 tRNA(CUA) + 4 tRNA(CUC) + 5 tRNA(CUG) + tRNA(CUU) + 30 tRNA(GAA) + 8 tRNA(GAC) + 8 tRNA(GAG) + 18 tRNA(GAU) + 7 tRNA(GCA) + 6 tRNA(GCC) + tRNA(GCG) + 18 tRNA(GCU) + 3 tRNA(GGC) + 2 tRNA(GGG) + 11 tRNA(GGU) + tRNA(GUA) + 5 tRNA(GUC) + 4 tRNA(GUG) + 9 tRNA(GUU) + 15 tRNA(UAC) + 13 tRNA(UAU) + 6 tRNA(UCA) + 10 tRNA(UCC) + tRNA(UCG) + 9 tRNA(UCU) + 12 tRNA(UGG) + 5 tRNA(UUA) + 10 tRNA(UUC) + 13 tRNA(UUG) + 16 tRNA(UUU) + 2 tRNA(ACG) + tRNA(AGG) + 6 tRNA(AGU) + 2 tRNA(CCG) + 2 tRNA(GGA) + 2 tRNA(UGC) + 6 tRNA(UGU) + YDR483W_peptide  (cytoplasm)
   Genes: Ribosome

9425. biosynthesis of YDR487C Peptide (YDR487C_translation)
   942 H2O + 524 ATP + 418 GTP + 3 Ala-tRNA(GCA) + 7 Ala-tRNA(GCC) + Ala-tRNA(GCG) + 8 Ala-tRNA(GCU) + 5 Arg-tRNA(AGA) + Arg-tRNA(CGU) + Asn-tRNA(AAC) + 6 Asn-tRNA(AAU) + 8 Asp-tRNA(GAC) + 9 Asp-tRNA(GAU) + 6 Gln-tRNA(CAA) + 2 Gln-tRNA(CAG) + 10 Glu-tRNA(GAA) + Glu-tRNA(GAG) + 7 Gly-tRNA(GGC) + Gly-tRNA(GGG) + 6 Gly-tRNA(GGU) + 4 His-tRNA(CAC) + 3 His-tRNA(CAU) + 2 Ile-tRNA(AUA) + 3 Ile-tRNA(AUC) + 7 Ile-tRNA(AUU) + 3 Leu-tRNA(CUA) + Leu-tRNA(CUG) + 4 Leu-tRNA(CUU) + 2 Leu-tRNA(UUA) + 8 Leu-tRNA(UUG) + 5 Lys-tRNA(AAA) + 6 Lys-tRNA(AAG) + Met1-tRNA(AUG1) + 7 Met2-tRNA(AUG) + Phe-tRNA(UUC) + 6 Phe-tRNA(UUU) + 4 Pro-tRNA(CCA) + 2 Pro-tRNA(CCC) + 2 Pro-tRNA(CCU) + Ser-tRNA(AGC) + 2 Ser-tRNA(UCA) + 4 Ser-tRNA(UCC) + Ser-tRNA(UCG) + 3 Ser-tRNA(UCU) + 4 Thr-tRNA(ACA) + Thr-tRNA(ACC) + 7 Thr-tRNA(ACU) + 2 Tyr-tRNA(UAC) + Tyr-tRNA(UAU) + 4 Val-tRNA(GUA) + 4 Val-tRNA(GUC) + 4 Val-tRNA(GUU) + 3 Arg-tRNA(AGG) + Arg-tRNA(CGC) + 2 Cys-tRNA(UGC) + 4 Cys-tRNA(UGU) + 3 Gly-tRNA(GGA) + 2 Ser-tRNA(AGU) + 2 Thr-tRNA(ACG) => 942 H+ + 942 phosphate + 524 ADP + 418 GDP + 5 tRNA(AAA) + tRNA(AAC) + 6 tRNA(AAG) + 6 tRNA(AAU) + 4 tRNA(ACA) + tRNA(ACC) + 7 tRNA(ACU) + 5 tRNA(AGA) + tRNA(AGC) + 2 tRNA(AUA) + 3 tRNA(AUC) + 7 tRNA(AUG) + tRNA(AUG1) + 7 tRNA(AUU) + 6 tRNA(CAA) + 4 tRNA(CAC) + 2 tRNA(CAG) + 3 tRNA(CAU) + 4 tRNA(CCA) + 2 tRNA(CCC) + 2 tRNA(CCU) + tRNA(CGU) + 3 tRNA(CUA) + tRNA(CUG) + 4 tRNA(CUU) + 10 tRNA(GAA) + 8 tRNA(GAC) + tRNA(GAG) + 9 tRNA(GAU) + 3 tRNA(GCA) + 7 tRNA(GCC) + tRNA(GCG) + 8 tRNA(GCU) + 7 tRNA(GGC) + tRNA(GGG) + 6 tRNA(GGU) + 4 tRNA(GUA) + 4 tRNA(GUC) + 4 tRNA(GUU) + 2 tRNA(UAC) + tRNA(UAU) + 2 tRNA(UCA) + 4 tRNA(UCC) + tRNA(UCG) + 3 tRNA(UCU) + 2 tRNA(UUA) + tRNA(UUC) + 8 tRNA(UUG) + 6 tRNA(UUU) + 2 tRNA(ACG) + 3 tRNA(AGG) + 2 tRNA(AGU) + tRNA(CGC) + 3 tRNA(GGA) + 2 tRNA(UGC) + 4 tRNA(UGU) + YDR487C_peptide  (cytoplasm)
   Genes: Ribosome

9426. YDR487C folding (YDR487C_folding_cytoplasm)
   YDR487C_peptide => YDR487C_folding  (cytoplasm)

9427. YDR487C Misfolding (YDR487C_misfolding_cytoplasm)
   YDR487C_folding => YDR487C_misfolding  (cytoplasm)

9428. YDR487C refolding (YDR487C_refolding_cytoplasm)
   YDR487C_misfolding => YDR487C_folding  (cytoplasm)

9429. YDR487C complex formation from its foldings (YDR487C_complex_formation_cytoplasm)
   YDR487C_folding => YDR487C_complex  (cytoplasm)

9430. YDR487C complex degradation_cytoplasm (YDR487C_complex_degradation_cytoplasm)
   YDR487C_complex => YDR487C_subunit  (cytoplasm)

9431. degradation of YDR487C Peptide (YDR487C_subunit_degradation)
   270 H2O + 270 ATP + YDR487C_subunit => 270 H+ + 270 phosphate + 11 L-glutamate + 8 L-methionine + 19 L-alanine + 8 L-glutamine + 270 ADP + 17 L-aspartate + 17 L-glycine + 10 L-arginine + 7 L-asparagine + 13 L-serine + 6 L-cysteine + 7 L-histidine + 12 L-isoleucine + 8 L-proline + 14 L-threonine + 3 L-tyrosine + 18 L-leucine + 11 L-lysine + 7 L-phenylalanine + 12 L-valine  (cytoplasm)
   Genes: Proteasome

9432. YDR487C Misfolding degradation (YDR487C_degradation_misfolding_cytoplasm)
   YDR487C_misfolding => YDR487C_subunit  (cytoplasm)

9433. biosynthesis of YDR497C Peptide (YDR497C_translation)
   2441 H2O + 1271 ATP + 1170 GTP + 9 Ala-tRNA(GCA) + 7 Ala-tRNA(GCC) + 5 Ala-tRNA(GCG) + 23 Ala-tRNA(GCU) + 11 Arg-tRNA(AGA) + 3 Arg-tRNA(CGU) + 9 Asn-tRNA(AAC) + 12 Asn-tRNA(AAU) + 11 Asp-tRNA(GAC) + 9 Asp-tRNA(GAU) + 15 Gln-tRNA(CAA) + 5 Gln-tRNA(CAG) + 16 Glu-tRNA(GAA) + 11 Glu-tRNA(GAG) + 8 Gly-tRNA(GGC) + 5 Gly-tRNA(GGG) + 32 Gly-tRNA(GGU) + 4 His-tRNA(CAC) + 4 His-tRNA(CAU) + 10 Ile-tRNA(AUA) + 24 Ile-tRNA(AUC) + 26 Ile-tRNA(AUU) + 5 Leu-tRNA(CUA) + Leu-tRNA(CUC) + 8 Leu-tRNA(CUG) + 7 Leu-tRNA(CUU) + 15 Leu-tRNA(UUA) + 17 Leu-tRNA(UUG) + 12 Lys-tRNA(AAA) + 12 Lys-tRNA(AAG) + Met1-tRNA(AUG1) + 12 Met2-tRNA(AUG) + 20 Phe-tRNA(UUC) + 17 Phe-tRNA(UUU) + 8 Pro-tRNA(CCA) + 6 Pro-tRNA(CCC) + 5 Pro-tRNA(CCU) + Ser-tRNA(AGC) + 10 Ser-tRNA(UCA) + 13 Ser-tRNA(UCC) + 11 Ser-tRNA(UCG) + 8 Ser-tRNA(UCU) + 9 Thr-tRNA(ACA) + 10 Thr-tRNA(ACC) + 23 Thr-tRNA(ACU) + 8 Trp-tRNA(UGG) + 8 Tyr-tRNA(UAC) + 7 Tyr-tRNA(UAU) + 6 Val-tRNA(GUA) + 14 Val-tRNA(GUC) + 10 Val-tRNA(GUG) + 13 Val-tRNA(GUU) + 5 Arg-tRNA(AGG) + 6 Cys-tRNA(UGC) + 3 Cys-tRNA(UGU) + 6 Gly-tRNA(GGA) + 6 Ser-tRNA(AGU) + 2 Thr-tRNA(ACG) => 2441 H+ + 2441 phosphate + 1271 ADP + 1170 GDP + 12 tRNA(AAA) + 9 tRNA(AAC) + 12 tRNA(AAG) + 12 tRNA(AAU) + 9 tRNA(ACA) + 10 tRNA(ACC) + 23 tRNA(ACU) + 11 tRNA(AGA) + tRNA(AGC) + 10 tRNA(AUA) + 24 tRNA(AUC) + 12 tRNA(AUG) + tRNA(AUG1) + 26 tRNA(AUU) + 15 tRNA(CAA) + 4 tRNA(CAC) + 5 tRNA(CAG) + 4 tRNA(CAU) + 8 tRNA(CCA) + 6 tRNA(CCC) + 5 tRNA(CCU) + 3 tRNA(CGU) + 5 tRNA(CUA) + tRNA(CUC) + 8 tRNA(CUG) + 7 tRNA(CUU) + 16 tRNA(GAA) + 11 tRNA(GAC) + 11 tRNA(GAG) + 9 tRNA(GAU) + 9 tRNA(GCA) + 7 tRNA(GCC) + 5 tRNA(GCG) + 23 tRNA(GCU) + 8 tRNA(GGC) + 5 tRNA(GGG) + 32 tRNA(GGU) + 6 tRNA(GUA) + 14 tRNA(GUC) + 10 tRNA(GUG) + 13 tRNA(GUU) + 8 tRNA(UAC) + 7 tRNA(UAU) + 10 tRNA(UCA) + 13 tRNA(UCC) + 11 tRNA(UCG) + 8 tRNA(UCU) + 8 tRNA(UGG) + 15 tRNA(UUA) + 20 tRNA(UUC) + 17 tRNA(UUG) + 17 tRNA(UUU) + 2 tRNA(ACG) + 5 tRNA(AGG) + 6 tRNA(AGU) + 6 tRNA(GGA) + 6 tRNA(UGC) + 3 tRNA(UGU) + YDR497C_peptide  (cytoplasm)
   Genes: Ribosome

9434. YDR497C folding (YDR497C_folding_cytoplasm)
   YDR497C_peptide => YDR497C_folding  (cytoplasm)

9435. YDR497C Misfolding (YDR497C_misfolding_cytoplasm)
   YDR497C_folding => YDR497C_misfolding  (cytoplasm)

9436. YDR497C refolding (YDR497C_refolding_cytoplasm)
   YDR497C_misfolding => YDR497C_folding  (cytoplasm)

9437. YDR497C complex formation from its foldings (YDR497C_complex_formation_cytoplasm)
   YDR497C_folding => YDR497C_complex  (cytoplasm)

9438. YDR497C complex degradation_cytoplasm (YDR497C_complex_degradation_cytoplasm)
   YDR497C_complex => YDR497C_subunit  (cytoplasm)

9439. degradation of YDR497C Peptide (YDR497C_subunit_degradation)
   759 H2O + 759 ATP + YDR497C_subunit => 759 H+ + 759 phosphate + 27 L-glutamate + 13 L-methionine + 44 L-alanine + 20 L-glutamine + 759 ADP + 20 L-aspartate + 51 L-glycine + 19 L-arginine + 21 L-asparagine + 49 L-serine + 9 L-cysteine + 8 L-histidine + 60 L-isoleucine + 19 L-proline + 44 L-threonine + 8 L-tryptophan + 15 L-tyrosine + 53 L-leucine + 24 L-lysine + 37 L-phenylalanine + 43 L-valine  (cytoplasm)
   Genes: Proteasome

9440. YDR497C Misfolding degradation (YDR497C_degradation_misfolding_cytoplasm)
   YDR497C_misfolding => YDR497C_subunit  (cytoplasm)

9441. biosynthesis of YDR502C Peptide (YDR502C_translation)
   1601 H2O + 831 ATP + 770 GTP + Ala-tRNA(GCA) + 7 Ala-tRNA(GCC) + 26 Ala-tRNA(GCU) + 13 Arg-tRNA(AGA) + Arg-tRNA(CGU) + 2 Asn-tRNA(AAC) + 4 Asn-tRNA(AAU) + 20 Asp-tRNA(GAC) + 14 Asp-tRNA(GAU) + 17 Gln-tRNA(CAA) + 21 Glu-tRNA(GAA) + Glu-tRNA(GAG) + Gly-tRNA(GGG) + 30 Gly-tRNA(GGU) + 4 His-tRNA(CAC) + 2 His-tRNA(CAU) + 4 Ile-tRNA(AUA) + 6 Ile-tRNA(AUC) + 17 Ile-tRNA(AUU) + Leu-tRNA(CUA) + Leu-tRNA(CUC) + Leu-tRNA(CUG) + 3 Leu-tRNA(CUU) + 11 Leu-tRNA(UUA) + 12 Leu-tRNA(UUG) + 9 Lys-tRNA(AAA) + 21 Lys-tRNA(AAG) + Met1-tRNA(AUG1) + 6 Met2-tRNA(AUG) + 9 Phe-tRNA(UUC) + 4 Phe-tRNA(UUU) + 15 Pro-tRNA(CCA) + Pro-tRNA(CCU) + 2 Ser-tRNA(AGC) + 4 Ser-tRNA(UCA) + 9 Ser-tRNA(UCC) + 9 Ser-tRNA(UCU) + 6 Thr-tRNA(ACA) + 11 Thr-tRNA(ACC) + 7 Thr-tRNA(ACU) + 4 Trp-tRNA(UGG) + 8 Tyr-tRNA(UAC) + 7 Tyr-tRNA(UAU) + 3 Val-tRNA(GUA) + 10 Val-tRNA(GUC) + 2 Val-tRNA(GUG) + 10 Val-tRNA(GUU) + Arg-tRNA(AGG) + 5 Cys-tRNA(UGU) => 1601 H+ + 1601 phosphate + 831 ADP + 770 GDP + 9 tRNA(AAA) + 2 tRNA(AAC) + 21 tRNA(AAG) + 4 tRNA(AAU) + 6 tRNA(ACA) + 11 tRNA(ACC) + 7 tRNA(ACU) + 13 tRNA(AGA) + 2 tRNA(AGC) + 4 tRNA(AUA) + 6 tRNA(AUC) + 6 tRNA(AUG) + tRNA(AUG1) + 17 tRNA(AUU) + 17 tRNA(CAA) + 4 tRNA(CAC) + 2 tRNA(CAU) + 15 tRNA(CCA) + tRNA(CCU) + tRNA(CGU) + tRNA(CUA) + tRNA(CUC) + tRNA(CUG) + 3 tRNA(CUU) + 21 tRNA(GAA) + 20 tRNA(GAC) + tRNA(GAG) + 14 tRNA(GAU) + tRNA(GCA) + 7 tRNA(GCC) + 26 tRNA(GCU) + tRNA(GGG) + 30 tRNA(GGU) + 3 tRNA(GUA) + 10 tRNA(GUC) + 2 tRNA(GUG) + 10 tRNA(GUU) + 8 tRNA(UAC) + 7 tRNA(UAU) + 4 tRNA(UCA) + 9 tRNA(UCC) + 9 tRNA(UCU) + 4 tRNA(UGG) + 11 tRNA(UUA) + 9 tRNA(UUC) + 12 tRNA(UUG) + 4 tRNA(UUU) + tRNA(AGG) + 5 tRNA(UGU) + YDR502C_peptide  (cytoplasm)
   Genes: Ribosome

9442. YDR502C folding (YDR502C_folding_cytoplasm)
   YDR502C_peptide => YDR502C_folding  (cytoplasm)

9443. YDR502C Misfolding (YDR502C_misfolding_cytoplasm)
   YDR502C_folding => YDR502C_misfolding  (cytoplasm)

9444. YDR502C refolding (YDR502C_refolding_cytoplasm)
   YDR502C_misfolding => YDR502C_folding  (cytoplasm)

9445. YDR502C complex formation from its foldings (YDR502C_complex_formation_cytoplasm)
   4 YDR502C_folding => YDR502C_complex  (cytoplasm)

9446. YDR502C complex degradation_cytoplasm (YDR502C_complex_degradation_cytoplasm)
   YDR502C_complex => 4 YDR502C_subunit  (cytoplasm)

9447. degradation of YDR502C Peptide (YDR502C_subunit_degradation)
   499 H2O + 499 ATP + YDR502C_subunit => 499 H+ + 499 phosphate + 22 L-glutamate + 7 L-methionine + 34 L-alanine + 17 L-glutamine + 499 ADP + 34 L-aspartate + 31 L-glycine + 15 L-arginine + 6 L-asparagine + 24 L-serine + 5 L-cysteine + 6 L-histidine + 27 L-isoleucine + 16 L-proline + 24 L-threonine + 4 L-tryptophan + 15 L-tyrosine + 29 L-leucine + 30 L-lysine + 13 L-phenylalanine + 25 L-valine  (cytoplasm)
   Genes: Proteasome

9448. YDR502C Misfolding degradation (YDR502C_degradation_misfolding_cytoplasm)
   YDR502C_misfolding => YDR502C_subunit  (cytoplasm)

9449. biosynthesis of YDR503C Peptide (YDR503C_translation)
   1213 H2O + 663 ATP + 550 GTP + Ala-tRNA(GCA) + 2 Ala-tRNA(GCC) + 2 Ala-tRNA(GCG) + 3 Ala-tRNA(GCU) + 7 Arg-tRNA(AGA) + Arg-tRNA(CGU) + 7 Asn-tRNA(AAC) + 3 Asn-tRNA(AAU) + 8 Asp-tRNA(GAC) + 8 Asp-tRNA(GAU) + 3 Gln-tRNA(CAA) + 2 Gln-tRNA(CAG) + 4 Glu-tRNA(GAA) + 4 Glu-tRNA(GAG) + 6 Gly-tRNA(GGC) + Gly-tRNA(GGU) + 2 His-tRNA(CAC) + 5 His-tRNA(CAU) + 10 Ile-tRNA(AUA) + 4 Ile-tRNA(AUC) + 9 Ile-tRNA(AUU) + 9 Leu-tRNA(CUA) + 3 Leu-tRNA(CUC) + 5 Leu-tRNA(CUG) + 3 Leu-tRNA(CUU) + 7 Leu-tRNA(UUA) + 7 Leu-tRNA(UUG) + 6 Lys-tRNA(AAA) + 9 Lys-tRNA(AAG) + Met1-tRNA(AUG1) + 9 Met2-tRNA(AUG) + 5 Phe-tRNA(UUC) + 10 Phe-tRNA(UUU) + 2 Pro-tRNA(CCA) + Pro-tRNA(CCC) + 6 Pro-tRNA(CCU) + 4 Ser-tRNA(AGC) + 5 Ser-tRNA(UCA) + Ser-tRNA(UCC) + 2 Ser-tRNA(UCG) + 3 Ser-tRNA(UCU) + 6 Thr-tRNA(ACA) + 3 Thr-tRNA(ACC) + 3 Thr-tRNA(ACU) + 7 Trp-tRNA(UGG) + 5 Tyr-tRNA(UAC) + 5 Tyr-tRNA(UAU) + 5 Val-tRNA(GUA) + 6 Val-tRNA(GUC) + Val-tRNA(GUG) + 10 Val-tRNA(GUU) + 5 Arg-tRNA(AGG) + Arg-tRNA(CGC) + 5 Cys-tRNA(UGC) + 5 Cys-tRNA(UGU) + 5 Gly-tRNA(GGA) + 2 Pro-tRNA(CCG) + 9 Ser-tRNA(AGU) + Thr-tRNA(ACG) => 1213 H+ + 1213 phosphate + 663 ADP + 550 GDP + 6 tRNA(AAA) + 7 tRNA(AAC) + 9 tRNA(AAG) + 3 tRNA(AAU) + 6 tRNA(ACA) + 3 tRNA(ACC) + 3 tRNA(ACU) + 7 tRNA(AGA) + 4 tRNA(AGC) + 10 tRNA(AUA) + 4 tRNA(AUC) + 9 tRNA(AUG) + tRNA(AUG1) + 9 tRNA(AUU) + 3 tRNA(CAA) + 2 tRNA(CAC) + 2 tRNA(CAG) + 5 tRNA(CAU) + 2 tRNA(CCA) + tRNA(CCC) + 6 tRNA(CCU) + tRNA(CGU) + 9 tRNA(CUA) + 3 tRNA(CUC) + 5 tRNA(CUG) + 3 tRNA(CUU) + 4 tRNA(GAA) + 8 tRNA(GAC) + 4 tRNA(GAG) + 8 tRNA(GAU) + tRNA(GCA) + 2 tRNA(GCC) + 2 tRNA(GCG) + 3 tRNA(GCU) + 6 tRNA(GGC) + tRNA(GGU) + 5 tRNA(GUA) + 6 tRNA(GUC) + tRNA(GUG) + 10 tRNA(GUU) + 5 tRNA(UAC) + 5 tRNA(UAU) + 5 tRNA(UCA) + tRNA(UCC) + 2 tRNA(UCG) + 3 tRNA(UCU) + 7 tRNA(UGG) + 7 tRNA(UUA) + 5 tRNA(UUC) + 7 tRNA(UUG) + 10 tRNA(UUU) + tRNA(ACG) + 5 tRNA(AGG) + 9 tRNA(AGU) + 2 tRNA(CCG) + tRNA(CGC) + 5 tRNA(GGA) + 5 tRNA(UGC) + 5 tRNA(UGU) + YDR503C_peptide  (cytoplasm)
   Genes: Ribosome

9450. biosynthesis of YDR513W Peptide (YDR513W_translation)
   602 H2O + 314 ATP + 288 GTP + 2 Ala-tRNA(GCA) + 2 Ala-tRNA(GCC) + 5 Ala-tRNA(GCU) + 2 Arg-tRNA(AGA) + 3 Asn-tRNA(AAC) + 5 Asn-tRNA(AAU) + 2 Asp-tRNA(GAC) + 3 Asp-tRNA(GAU) + 5 Gln-tRNA(CAA) + Gln-tRNA(CAG) + 9 Glu-tRNA(GAA) + 2 Glu-tRNA(GAG) + 5 Gly-tRNA(GGC) + 2 Gly-tRNA(GGU) + 2 His-tRNA(CAC) + Ile-tRNA(AUA) + 4 Ile-tRNA(AUC) + 8 Ile-tRNA(AUU) + Leu-tRNA(CUC) + Leu-tRNA(CUG) + Leu-tRNA(CUU) + 5 Leu-tRNA(UUA) + 7 Leu-tRNA(UUG) + 6 Lys-tRNA(AAA) + 8 Lys-tRNA(AAG) + Met1-tRNA(AUG1) + 2 Met2-tRNA(AUG) + 2 Phe-tRNA(UUC) + 5 Phe-tRNA(UUU) + Pro-tRNA(CCA) + Pro-tRNA(CCC) + 2 Pro-tRNA(CCU) + 2 Ser-tRNA(AGC) + Ser-tRNA(UCA) + 3 Ser-tRNA(UCC) + 2 Ser-tRNA(UCG) + 2 Ser-tRNA(UCU) + 3 Thr-tRNA(ACA) + 2 Thr-tRNA(ACC) + 4 Thr-tRNA(ACU) + 3 Tyr-tRNA(UAC) + 5 Val-tRNA(GUA) + 2 Val-tRNA(GUG) + 4 Val-tRNA(GUU) + Cys-tRNA(UGC) + Cys-tRNA(UGU) + Pro-tRNA(CCG) + Thr-tRNA(ACG) => 602 H+ + 602 phosphate + 314 ADP + 288 GDP + 6 tRNA(AAA) + 3 tRNA(AAC) + 8 tRNA(AAG) + 5 tRNA(AAU) + 3 tRNA(ACA) + 2 tRNA(ACC) + 4 tRNA(ACU) + 2 tRNA(AGA) + 2 tRNA(AGC) + tRNA(AUA) + 4 tRNA(AUC) + 2 tRNA(AUG) + tRNA(AUG1) + 8 tRNA(AUU) + 5 tRNA(CAA) + 2 tRNA(CAC) + tRNA(CAG) + tRNA(CCA) + tRNA(CCC) + 2 tRNA(CCU) + tRNA(CUC) + tRNA(CUG) + tRNA(CUU) + 9 tRNA(GAA) + 2 tRNA(GAC) + 2 tRNA(GAG) + 3 tRNA(GAU) + 2 tRNA(GCA) + 2 tRNA(GCC) + 5 tRNA(GCU) + 5 tRNA(GGC) + 2 tRNA(GGU) + 5 tRNA(GUA) + 2 tRNA(GUG) + 4 tRNA(GUU) + 3 tRNA(UAC) + tRNA(UCA) + 3 tRNA(UCC) + 2 tRNA(UCG) + 2 tRNA(UCU) + 5 tRNA(UUA) + 2 tRNA(UUC) + 7 tRNA(UUG) + 5 tRNA(UUU) + tRNA(ACG) + tRNA(CCG) + tRNA(UGC) + tRNA(UGU) + YDR513W_peptide  (cytoplasm)
   Genes: Ribosome

9451. YDR513W folding (YDR513W_folding_cytoplasm)
   YDR513W_peptide => YDR513W_folding  (cytoplasm)

9452. YDR513W Misfolding (YDR513W_misfolding_cytoplasm)
   YDR513W_folding => YDR513W_misfolding  (cytoplasm)

9453. YDR513W refolding (YDR513W_refolding_cytoplasm)
   YDR513W_misfolding => YDR513W_folding  (cytoplasm)

9454. YDR513W_YPL091W complex formation from its foldings (YDR513W_YPL091W_complex_formation_cytoplasm)
   YPL091W_folding + YDR513W_folding => YDR513W YPL091W complex  (cytoplasm)

9455. YDR513W_YPL091W complex degradation_cytoplasm (YDR513W_YPL091W_complex_degradation_cytoplasm)
   YDR513W YPL091W complex => YDR513W_subunit + YPL091W_subunit  (cytoplasm)

9456. degradation of YDR513W Peptide (YDR513W_subunit_degradation)
   185 H2O + 185 ATP + YDR513W_subunit => 185 H+ + 185 phosphate + 11 L-glutamate + 3 L-methionine + 9 L-alanine + 6 L-glutamine + 185 ADP + 5 L-aspartate + 7 L-glycine + 2 L-arginine + 8 L-asparagine + 10 L-serine + 2 L-cysteine + 2 L-histidine + 13 L-isoleucine + 5 L-proline + 10 L-threonine + 3 L-tyrosine + 15 L-leucine + 14 L-lysine + 7 L-phenylalanine + 11 L-valine  (cytoplasm)
   Genes: Proteasome

9457. YDR513W complex formation from its foldings (YDR513W_complex_formation_cytoplasm)
   YDR513W_folding => YDR513W_complex  (cytoplasm)

9458. YDR513W complex degradation_cytoplasm (YDR513W_complex_degradation_cytoplasm)
   YDR513W_complex => YDR513W_subunit  (cytoplasm)

9459. YDR513W Misfolding degradation (YDR513W_degradation_misfolding_cytoplasm)
   YDR513W_misfolding => YDR513W_subunit  (cytoplasm)